One subsystem of 1408268.58 (emmamglass/PATHGENN), a genome-scale metabolic model of Corynebacterium ulcerans FRC58: 3 reactions and 2 genes.
The model file names no subsystems; reactions are grouped by the subsystem or pathway that their identifiers have in BiGG, VMH, KEGG or MetaCyc, so a group may be only a fragment of its pathway.
Gene identifiers with a prefix, such as paed:G5B38_11370, appear to be sequence matches in KEGG and can belong to other species.

- (S,S)-2,3-Butanediol + NAD <=> NADH + H+ + ACTN in the cytosol. (S,S)-Butane-2,3-diol:NAD+ oxidoreductase (EC 1.1.1.76), encoded by paed:G5B38_11370.
- ACTN + NAD <=> DTYL + NADH + H+ in the cytosol. Acetoin:NAD+ oxidoreductase (EC 1.1.1.-, 1.1.1.304, 1.1.1.5), encoded by paed:G5B38_11370.
- H+ + (2S)-2-hydroxy-2-methyl-3-oxobutanoate => (-)-acetoin + CO2 in the cytosol. (S)-2-Hydroxy-2-Methyl-3-Oxobutanoate Carboxy-Lyase (EC 4.1.1.5), encoded by cul:CULC22_00848.

Genes: paed:G5B38_11370, cul:CULC22_00848

Subsystem: Butanoate metabolism